# Xylene degradation - Pseudomonas aeruginosa PA1
KEGG pathway paep00622
Organism: Pseudomonas aeruginosa PA1 (Prokaryotes > Bacteria > other Gammaproteobacteria > Pseudomonas)
Genes are placed on KEGG's reference pathway by orthology. The organism may not use every step.
Class: Metabolism > Xenobiotics biodegradation and metabolism

Benzoate degradation, benzoate => catechol / methylbenzoate => methylcatechol (module M00551, complete in this genome)
1) Benzoate => (1R,6S)-1,6-Dihydroxycyclohexa-2,4-diene-1-carboxylate. Benzoate + NADH + H+ + Oxygen <=> (1R,6S)-1,6-Dihydroxycyclohexa-2,4-diene-1-carboxylate + NAD+ (R05621, EC 1.14.12.10). Catalysed by benzoate/toluate 1,2-dioxygenase subunit alpha: PA1S_13055; benzoate/toluate 1,2-dioxygenase subunit beta: PA1S_13060; benzoate/toluate 1,2-dioxygenase reductase component: PA1S_13065.
2) (1R,6S)-1,6-Dihydroxycyclohexa-2,4-diene-1-carboxylate => Catechol. (1R,6S)-1,6-Dihydroxycyclohexa-2,4-diene-1-carboxylate + NAD+ <=> Catechol + NADH + CO2 + H+ (R00813, EC 1.3.1.25). Catalysed by dihydroxycyclohexadiene carboxylate dehydrogenase: benD (PA1S_13070).
3) New starting compound: Toluate => cis-1,2-Dihydroxy-4-methylcyclohexa-3,5-diene-1-carboxylate. Toluate + Oxygen + NADH + H+ <=> cis-1,2-Dihydroxy-4-methylcyclohexa-3,5-diene-1-carboxylate + NAD+ (R05290, EC 1.14.12.-). Catalysed by benzoate/toluate 1,2-dioxygenase subunit alpha: PA1S_13055; benzoate/toluate 1,2-dioxygenase subunit beta: PA1S_13060; benzoate/toluate 1,2-dioxygenase reductase component: PA1S_13065.
4) cis-1,2-Dihydroxy-4-methylcyclohexa-3,5-diene-1-carboxylate => 4-Methylcatechol. cis-1,2-Dihydroxy-4-methylcyclohexa-3,5-diene-1-carboxylate + NAD+ <=> 4-Methylcatechol + CO2 + NADH + H+ (R05292, EC 1.3.1.67). Catalysed by dihydroxycyclohexadiene carboxylate dehydrogenase: benD.
5) New starting compound: o-Toluate => 1,2-Dihydroxy-6-methylcyclohexa-3,5-dienecarboxylate. o-Toluate + Oxygen + NADH + H+ <=> 1,2-Dihydroxy-6-methylcyclohexa-3,5-dienecarboxylate + NAD+ (R05428, EC 1.14.12.-). Catalysed by benzoate/toluate 1,2-dioxygenase subunit alpha: PA1S_13055; benzoate/toluate 1,2-dioxygenase subunit beta: PA1S_13060; benzoate/toluate 1,2-dioxygenase reductase component: PA1S_13065.
6) 1,2-Dihydroxy-6-methylcyclohexa-3,5-dienecarboxylate => 2,3-Dihydroxytoluene. 1,2-Dihydroxy-6-methylcyclohexa-3,5-dienecarboxylate + NAD+ <=> 2,3-Dihydroxytoluene + NADH + CO2 + H+ (R05314, EC 1.3.1.68). Catalysed by dihydroxycyclohexadiene carboxylate dehydrogenase: benD.
7) New starting compound: m-Methylbenzoate => 1,6-Dihydroxy-5-methylcyclohexa-2,4-dienecarboxylate. m-Methylbenzoate + NADH + Oxygen + H+ <=> 1,6-Dihydroxy-5-methylcyclohexa-2,4-dienecarboxylate + NAD+ (R05665, EC 1.14.12.-). Catalysed by benzoate/toluate 1,2-dioxygenase subunit alpha: PA1S_13055; benzoate/toluate 1,2-dioxygenase subunit beta: PA1S_13060; benzoate/toluate 1,2-dioxygenase reductase component: PA1S_13065.
8) 1,6-Dihydroxy-5-methylcyclohexa-2,4-dienecarboxylate => 2,3-Dihydroxytoluene. 1,6-Dihydroxy-5-methylcyclohexa-2,4-dienecarboxylate + NAD+ <=> 2,3-Dihydroxytoluene + CO2 + NADH + H+ (R05309, EC 1.3.1.-). Catalysed by dihydroxycyclohexadiene carboxylate dehydrogenase: benD.

Further reactions
- p-Cumate => cis-2,3-Dihydroxy-2,3-dihydro-p-cumate. p-Cumate + Oxygen + NADH + H+ <=> cis-2,3-Dihydroxy-2,3-dihydro-p-cumate + NAD+ (R05247, EC 1.14.12.25). Catalysed by p-cumate 2,3-dioxygenase subunit alpha: PA1S_15265; p-cumate 2,3-dioxygenase subunit beta: PA1S_15255.
- 4-Hydroxy-2-oxopentanoate => Pyruvate + Acetaldehyde. Acetaldehyde + Pyruvate <=> 4-Hydroxy-2-oxopentanoate (R00750, EC 4.1.3.39). Catalysed by 4-hydroxy 2-oxovalerate aldolase: PA1S_20450.
- Toluate => cis-1,2-Dihydroxy-4-methylcyclohexa-3,5-diene-1-carboxylate. Toluate + Oxygen + NADPH + H+ <=> cis-1,2-Dihydroxy-4-methylcyclohexa-3,5-diene-1-carboxylate + NADP+ (R05291, EC 1.14.12.-). Catalysed by benzoate/toluate 1,2-dioxygenase subunit alpha: PA1S_13055; benzoate/toluate 1,2-dioxygenase subunit beta: PA1S_13060; benzoate/toluate 1,2-dioxygenase reductase component: PA1S_13065.
- cis-1,2-Dihydroxy-4-methylcyclohexa-3,5-diene-1-carboxylate => 4-Methylcatechol. cis-1,2-Dihydroxy-4-methylcyclohexa-3,5-diene-1-carboxylate + NADP+ <=> 4-Methylcatechol + CO2 + NADPH + H+ (R05293, EC 1.3.1.67). Catalysed by dihydroxycyclohexadiene carboxylate dehydrogenase: benD.

Modules complete in this genome
- Benzoate degradation, benzoate => catechol / methylbenzoate => methylcatechol (M00551)
